Reactions with no subsystem in Latilactobacillus curvatus (part 2 of 2)
Subsystem of Latilactobacillus_curvatus_ELA214117__testmultiplegenomes.RAST.fbamodel (TheMEMOLab/SalmonMicrobialGenomeAtlas_SMGA), a genome-scale metabolic model of Latilactobacillus curvatus. It holds 193 reactions and 169 genes.

reaction | equation | compartment | EC | gene rule | PMID
rxn08309_c0: CDP-diacylglycerol synthetase (n-C16:0) | CTP + 1,2-dihexadecanoyl-sn-glycerol 3-phosphate => PPi + H+ + CDP-1,2-dihexadecanoylglycerol | cytosol_0 | 2.7.7.41 | Latilactobacillus_curvatus_ELA214117__testmultiplegenomes.RAST.CDS.1467 | -
rxn03406_c0: Undecaprenyl-diphospho-N-acetylmuramoyl-(N-acetylglucosamine)- | ATP + NH3 + Undecaprenyl-diphospho-N-acetylmuramoyl-(N-acetylglucosamine)-L-alanyl-D-glutamyl-L-lysyl-D-alanyl-D-alanine => ADP + Phosphate + H+ + Undecaprenyl-diphospho-N-acetylmuramoyl-(N-acetylglucosamine)-L-alanyl-D-glutaminyl-L-lysyl-D-alanyl-D-alanine | cytosol_0 | 6.3.1.2 | Latilactobacillus_curvatus_ELA214117__testmultiplegenomes.RAST.CDS.538 | -
rxn09562_c0: guanylate kinase (GMP:dATP) | H+ + dATP + GMP <=> GDP + dADP | cytosol_0 | - | Latilactobacillus_curvatus_ELA214117__testmultiplegenomes.RAST.CDS.150 or Latilactobacillus_curvatus_ELA214117__testmultiplegenomes.RAST.CDS.1832 | -
rxn13784_c0: RNA transcription | => RNA transcription | cytosol_0 | - | (Latilactobacillus_curvatus_ELA214117__testmultiplegenomes.RAST.CDS.348 or Latilactobacillus_curvatus_ELA214117__testmultiplegenomes.RAST.CDS.286 or Latilactobacillus_curvatus_ELA214117__testmultiplegenomes.RAST.CDS.937 or Latilactobacillus_curvatus_ELA214117__testmultiplegenomes.RAST.CDS.938) and Latilactobacillus_curvatus_ELA214117__testmultiplegenomes.RAST.CDS.128 and Latilactobacillus_curvatus_ELA214117__testmultiplegenomes.RAST.CDS.970 and Latilactobacillus_curvatus_ELA214117__testmultiplegenomes.RAST.CDS.1384 and Latilactobacillus_curvatus_ELA214117__testmultiplegenomes.RAST.CDS.1436 and Latilactobacillus_curvatus_ELA214117__testmultiplegenomes.RAST.CDS.1073 and Latilactobacillus_curvatus_ELA214117__testmultiplegenomes.RAST.CDS.1680 and Latilactobacillus_curvatus_ELA214117__testmultiplegenomes.RAST.CDS.1437 and (Latilactobacillus_curvatus_ELA214117__testmultiplegenomes.RAST.CDS.348 or Latilactobacillus_curvatus_ELA214117__testmultiplegenomes.RAST.CDS.286 or Latilactobacillus_curvatus_ELA214117__testmultiplegenomes.RAST.CDS.937 or Latilactobacillus_curvatus_ELA214117__testmultiplegenomes.RAST.CDS.938) | -
rxn08893_c0: murein D,D-carboxypeptidase (murein5p4p) (periplasm) | H2O + two linked disacharide pentapeptide and tetrapeptide murein units (uncrosslinked, middle of chain) <=> D-Alanine + two linked disacharide tetrapeptide murein units (uncrosslinked, middle of chain) | cytosol_0 | 3.4.16.4 | Latilactobacillus_curvatus_ELA214117__testmultiplegenomes.RAST.CDS.1882 or Latilactobacillus_curvatus_ELA214117__testmultiplegenomes.RAST.CDS.618 | -
rxn10317_c0: myristoyl-lipoteichoic acid synthesis (n=24), unlinked, D-alanine substituted | 24 ATP + 24 D-Alanine + Myristoyllipoteichoic acid (n=24), linked, unsubstituted => 24 PPi + 24 AMP + 50 H+ + Myristoyllipoteichoic acid (n=24), linked, D-alanine substituted | cytosol_0 | - | Latilactobacillus_curvatus_ELA214117__testmultiplegenomes.RAST.CDS.1227 | -
rxn10322_c0: isopentadecanoyl-lipoteichoic acid synthesis (n=24), unlinked, D-alanine substituted | 24 ATP + 24 D-Alanine + Isopentadecanoyllipoteichoic acid (n=24), linked, unsubstituted => 24 PPi + 24 AMP + 48 H+ + Isopentadecanoyllipoteichoic acid (n=24), linked, D-alanine substituted | cytosol_0 | - | Latilactobacillus_curvatus_ELA214117__testmultiplegenomes.RAST.CDS.1227 | -
rxn10321_c0: isotetradecanoyl-lipoteichoic acid synthesis (n=24), unlinked, D-alanine substituted | 24 ATP + 24 D-Alanine + Isotetradecanoyllipoteichoic acid (n=24), linked, unsubstituted => 24 PPi + 24 AMP + 48 H+ + Isotetradecanoyllipoteichoic acid (n=24), linked, D-alanine substituted | cytosol_0 | - | Latilactobacillus_curvatus_ELA214117__testmultiplegenomes.RAST.CDS.1227 | -
rxn09359_c0: UDP-N-acetylmuramoyl-L-alanyl-D-gamma-glutamyl-meso-2,6-diaminopimelate-D-alanine L,D-carboxypeptidase | H2O + UDP-N-acetylmuramoyl-L-alanyl-D-gamma-glutamyl-meso-2,6-diaminopimelate-D-alanine <=> D-Alanine + UDP-N-acetylmuramoyl-L-alanyl-D-gamma-glutamyl-meso-2-6-diaminopimelate | cytosol_0 | - | Latilactobacillus_curvatus_ELA214117__testmultiplegenomes.RAST.CDS.1058 | -
rxn10316_c0: palmitoyl-lipoteichoic acid synthesis (n=24), unlinked, D-alanine substituted | 24 ATP + 24 D-Alanine + Palmitoyllipoteichoic acid (n=24), linked, unsubstituted => 24 PPi + 24 AMP + 48 H+ + Palmitoyllipoteichoic acid (n=24), linked, D-alanine substituted | cytosol_0 | - | Latilactobacillus_curvatus_ELA214117__testmultiplegenomes.RAST.CDS.1227 | -
rxn10324_c0: isohexadecanoyl-lipoteichoic acid synthesis (n=24), unlinked, D-alanine substituted | 24 ATP + 24 D-Alanine + Isohexadecanoyllipoteichoic acid (n=24), linked, unsubstituted => 24 PPi + 24 AMP + 48 H+ + Isohexadecanoyllipoteichoic acid (n=24), linked, D-alanine substituted | cytosol_0 | - | Latilactobacillus_curvatus_ELA214117__testmultiplegenomes.RAST.CDS.1227 | -
rxn10323_c0: anteisopentadecanoyl-lipoteichoic acid synthesis (n=24), unlinked, D-alanine substituted | 24 ATP + 24 D-Alanine + Anteisopentadecanoyllipoteichoic acid (n=24), linked, unsubstituted => 24 PPi + 24 AMP + 47 H+ + Anteisopentadecanoyllipoteichoic acid (n=24), linked, D-alanine substituted | cytosol_0 | - | Latilactobacillus_curvatus_ELA214117__testmultiplegenomes.RAST.CDS.1227 | -
rxn10191_c0: D-alanine-poly(phosphoribitol) ligase | 45 ATP + 45 D-Alanine + Prenol-45n teichoic acid => 45 PPi + 45 AMP + 90 H+ + Prenol-45n teichoic acid-alanine substituted | cytosol_0 | 6.1.1.13 | Latilactobacillus_curvatus_ELA214117__testmultiplegenomes.RAST.CDS.1230 and Latilactobacillus_curvatus_ELA214117__testmultiplegenomes.RAST.CDS.1228 and Latilactobacillus_curvatus_ELA214117__testmultiplegenomes.RAST.CDS.1227 and Latilactobacillus_curvatus_ELA214117__testmultiplegenomes.RAST.CDS.1229 | -
rxn10319_c0: isoheptadecanoyl-lipoteichoic acid synthesis (n=24), unlinked, D-alanine substituted | 24 ATP + 24 D-Alanine + Isoheptadecanoyllipoteichoic acid (n=24), linked, unsubstituted => 24 PPi + 24 AMP + 48 H+ + Isoheptadecanoyllipoteichoic acid (n=24), linked, D-alanine substituted | cytosol_0 | - | Latilactobacillus_curvatus_ELA214117__testmultiplegenomes.RAST.CDS.1227 | -
rxn08890_c0: murein D,D-carboxypeptidase (murein5px4p) (periplasm) | H2O + two disacharide linked murein units, pentapeptide crosslinked tetrapeptide (A2pm->D-ala) (middle of chain) <=> D-Alanine + two disacharide linked murein units, tetrapeptide corsslinked tetrapeptide (A2pm->D-ala) (middle of chain) | cytosol_0 | 3.4.16.4 | Latilactobacillus_curvatus_ELA214117__testmultiplegenomes.RAST.CDS.618 or Latilactobacillus_curvatus_ELA214117__testmultiplegenomes.RAST.CDS.1882 | -
rxn10320_c0: anteisoheptadecanoyl-lipoteichoic acid synthesis (n=24), unlinked, D-alanine substituted | 24 ATP + 24 D-Alanine + Anteisoheptadecanoyllipoteichoic acid (n=24), linked, unsubstituted => 24 PPi + 24 AMP + 48 H+ + Anteisoheptadecanoyllipoteichoic acid (n=24), linked, D-alanine substituted | cytosol_0 | - | Latilactobacillus_curvatus_ELA214117__testmultiplegenomes.RAST.CDS.1227 | -
rxn10318_c0: stearoyl-lipoteichoic acid synthesis (n=24), unlinked, D-alanine substituted | 24 ATP + 24 D-Alanine + Stearoyllipoteichoic acid (n=24), linked, unsubstituted => 24 PPi + 24 AMP + 48 H+ + Stearoyllipoteichoic acid (n=24), linked, D-alanine substituted | cytosol_0 | - | Latilactobacillus_curvatus_ELA214117__testmultiplegenomes.RAST.CDS.1227 | -
rxn01133_c0: Acetyl-CoA:maltose O-acetyltransferase | Acetyl-CoA + Maltose => CoA + Acetyl-maltose | cytosol_0 | 2.3.1.79 | Latilactobacillus_curvatus_ELA214117__testmultiplegenomes.RAST.CDS.1549 | -
rxn12643_c0: aminopeptidase | H2O + Ala-Leu => L-Alanine + L-Leucine | cytosol_0 | 3.4.13.18 | Latilactobacillus_curvatus_ELA214117__testmultiplegenomes.RAST.CDS.1742 | -
rxn13782_c0: Protein biosynthesis | => Protein biosynthesis | cytosol_0 | - | (Latilactobacillus_curvatus_ELA214117__testmultiplegenomes.RAST.CDS.962 and Latilactobacillus_curvatus_ELA214117__testmultiplegenomes.RAST.CDS.1373 and Latilactobacillus_curvatus_ELA214117__testmultiplegenomes.RAST.CDS.1179 and Latilactobacillus_curvatus_ELA214117__testmultiplegenomes.RAST.CDS.165 and Latilactobacillus_curvatus_ELA214117__testmultiplegenomes.RAST.CDS.801 and Latilactobacillus_curvatus_ELA214117__testmultiplegenomes.RAST.CDS.447 and Latilactobacillus_curvatus_ELA214117__testmultiplegenomes.RAST.CDS.824 and Latilactobacillus_curvatus_ELA214117__testmultiplegenomes.RAST.CDS.1270 and Latilactobacillus_curvatus_ELA214117__testmultiplegenomes.RAST.CDS.948 and Latilactobacillus_curvatus_ELA214117__testmultiplegenomes.RAST.CDS.961 and Latilactobacillus_curvatus_ELA214117__testmultiplegenomes.RAST.CDS.1911 and Latilactobacillus_curvatus_ELA214117__testmultiplegenomes.RAST.CDS.947 and Latilactobacillus_curvatus_ELA214117__testmultiplegenomes.RAST.CDS.486 and Latilactobacillus_curvatus_ELA214117__testmultiplegenomes.RAST.CDS.949 and Latilactobacillus_curvatus_ELA214117__testmultiplegenomes.RAST.CDS.163 and Latilactobacillus_curvatus_ELA214117__testmultiplegenomes.RAST.CDS.1085 and Latilactobacillus_curvatus_ELA214117__testmultiplegenomes.RAST.CDS.1129 and Latilactobacillus_curvatus_ELA214117__testmultiplegenomes.RAST.CDS.964 and Latilactobacillus_curvatus_ELA214117__testmultiplegenomes.RAST.CDS.797 and Latilactobacillus_curvatus_ELA214117__testmultiplegenomes.RAST.CDS.959 and Latilactobacillus_curvatus_ELA214117__testmultiplegenomes.RAST.CDS.576 and Latilactobacillus_curvatus_ELA214117__testmultiplegenomes.RAST.CDS.978 and Latilactobacillus_curvatus_ELA214117__testmultiplegenomes.RAST.CDS.969 and Latilactobacillus_curvatus_ELA214117__testmultiplegenomes.RAST.CDS.430 and Latilactobacillus_curvatus_ELA214117__testmultiplegenomes.RAST.CDS.968 and Latilactobacillus_curvatus_ELA214117__testmultiplegenomes.RAST.CDS.1381 and Latilactobacillus_curvatus_ELA214117__testmultiplegenomes.RAST.CDS.1380 and Latilactobacillus_curvatus_ELA214117__testmultiplegenomes.RAST.CDS.954 and Latilactobacillus_curvatus_ELA214117__testmultiplegenomes.RAST.CDS.1474 and Latilactobacillus_curvatus_ELA214117__testmultiplegenomes.RAST.CDS.951 and Latilactobacillus_curvatus_ELA214117__testmultiplegenomes.RAST.CDS.963 and Latilactobacillus_curvatus_ELA214117__testmultiplegenomes.RAST.CDS.463 and Latilactobacillus_curvatus_ELA214117__testmultiplegenomes.RAST.CDS.117 and Latilactobacillus_curvatus_ELA214117__testmultiplegenomes.RAST.CDS.1365 and Latilactobacillus_curvatus_ELA214117__testmultiplegenomes.RAST.CDS.1239 and Latilactobacillus_curvatus_ELA214117__testmultiplegenomes.RAST.CDS.957 and Latilactobacillus_curvatus_ELA214117__testmultiplegenomes.RAST.CDS.940 and Latilactobacillus_curvatus_ELA214117__testmultiplegenomes.RAST.CDS.1817 and (Latilactobacillus_curvatus_ELA214117__testmultiplegenomes.RAST.CDS.487 or Latilactobacillus_curvatus_ELA214117__testmultiplegenomes.RAST.CDS.197) and Latilactobacillus_curvatus_ELA214117__testmultiplegenomes.RAST.CDS.466 and Latilactobacillus_curvatus_ELA214117__testmultiplegenomes.RAST.CDS.1074 and Latilactobacillus_curvatus_ELA214117__testmultiplegenomes.RAST.CDS.467 and Latilactobacillus_curvatus_ELA214117__testmultiplegenomes.RAST.CDS.946 and Latilactobacillus_curvatus_ELA214117__testmultiplegenomes.RAST.CDS.139 and Latilactobacillus_curvatus_ELA214117__testmultiplegenomes.RAST.CDS.952 and Latilactobacillus_curvatus_ELA214117__testmultiplegenomes.RAST.CDS.1081 and Latilactobacillus_curvatus_ELA214117__testmultiplegenomes.RAST.CDS.1178 and Latilactobacillus_curvatus_ELA214117__testmultiplegenomes.RAST.CDS.971 and Latilactobacillus_curvatus_ELA214117__testmultiplegenomes.RAST.CDS.977 and Latilactobacillus_curvatus_ELA214117__testmultiplegenomes.RAST.CDS.953 and Latilactobacillus_curvatus_ELA214117__testmultiplegenomes.RAST.CDS.1012 and Latilactobacillus_curvatus_ELA214117__testmultiplegenomes.RAST.CDS.958 and Latilactobacillus_curvatus_ELA214117__testmultiplegenomes.RAST.CDS.1011 and Latilactobacillus_curvatus_ELA214117__testmultiplegenomes.RAST.CDS.945 and Latilactobacillus_curvatus_ELA214117__testmultiplegenomes.RAST.CDS.950 and Latilactobacillus_curvatus_ELA214117__testmultiplegenomes.RAST.CDS.668 and Latilactobacillus_curvatus_ELA214117__testmultiplegenomes.RAST.CDS.836 and Latilactobacillus_curvatus_ELA214117__testmultiplegenomes.RAST.CDS.1590 and Latilactobacillus_curvatus_ELA214117__testmultiplegenomes.RAST.CDS.29 and Latilactobacillus_curvatus_ELA214117__testmultiplegenomes.RAST.CDS.960 and Latilactobacillus_curvatus_ELA214117__testmultiplegenomes.RAST.CDS.956 and Latilactobacillus_curvatus_ELA214117__testmultiplegenomes.RAST.CDS.1083 and Latilactobacillus_curvatus_ELA214117__testmultiplegenomes.RAST.CDS.955 and Latilactobacillus_curvatus_ELA214117__testmultiplegenomes.RAST.CDS.425 and Latilactobacillus_curvatus_ELA214117__testmultiplegenomes.RAST.CDS.1180 and (Latilactobacillus_curvatus_ELA214117__testmultiplegenomes.RAST.CDS.792 or Latilactobacillus_curvatus_ELA214117__testmultiplegenomes.RAST.CDS.526) and Latilactobacillus_curvatus_ELA214117__testmultiplegenomes.RAST.CDS.146 and Latilactobacillus_curvatus_ELA214117__testmultiplegenomes.RAST.CDS.608 and Latilactobacillus_curvatus_ELA214117__testmultiplegenomes.RAST.CDS.602 and Latilactobacillus_curvatus_ELA214117__testmultiplegenomes.RAST.CDS.1646 and Latilactobacillus_curvatus_ELA214117__testmultiplegenomes.RAST.CDS.121 and Latilactobacillus_curvatus_ELA214117__testmultiplegenomes.RAST.CDS.941) or Latilactobacillus_curvatus_ELA214117__testmultiplegenomes.RAST.CDS.1812 or Latilactobacillus_curvatus_ELA214117__testmultiplegenomes.RAST.CDS.796 or Latilactobacillus_curvatus_ELA214117__testmultiplegenomes.RAST.CDS.802 | -
rxn03269_c0: dTDP-6-deoxy-L-mannose:NADP+ 4-oxidoreductase | NADP + GDP-L-rhamnose <=> NADPH + H+ + GDP-4-oxo-L-rhamnose | cytosol_0 | 1.1.1.133 | Latilactobacillus_curvatus_ELA214117__testmultiplegenomes.RAST.CDS.1209 | -
rxn08073_c0: N-Acetyl-D-glucosamine(anhydrous)N-Acetylmuramyl-tripeptide amidase | H2O + N-Acetyl-D-glucosamine(anhydrous)N-Acetylmuramyl-tripeptide <=> L-alanine-D-glutamate-meso-2,6-diaminoheptanedioate + N-Acetyl-D-glucosamine(anhydrous)N-Acetylmuramic acid | cytosol_0 | - | Latilactobacillus_curvatus_ELA214117__testmultiplegenomes.RAST.CDS.1853 or Latilactobacillus_curvatus_ELA214117__testmultiplegenomes.RAST.CDS.1363 or Latilactobacillus_curvatus_ELA214117__testmultiplegenomes.RAST.CDS.64 | -
rxn08123_c0: anhydrous-N-Acetylmuramyl-tripeptide amidase | H2O + 1,6-anhydrous-N-Acetylmuramyl-tripeptide <=> L-alanine-D-glutamate-meso-2,6-diaminoheptanedioate + 1,6-anhydrous-N-Acetylmuramate | cytosol_0 | - | Latilactobacillus_curvatus_ELA214117__testmultiplegenomes.RAST.CDS.1853 or Latilactobacillus_curvatus_ELA214117__testmultiplegenomes.RAST.CDS.1363 or Latilactobacillus_curvatus_ELA214117__testmultiplegenomes.RAST.CDS.64 | -
rxn08124_c0: anhydrous-N-Acetylmuramyl-tetrapeptide amidase | H2O + 1,6-anhydrous-N-Acetylmuramyl-tetrapeptide <=> L-alanine-D-glutamate-meso-2,6-diaminoheptanedioate-D-alanine + 1,6-anhydrous-N-Acetylmuramate | cytosol_0 | - | Latilactobacillus_curvatus_ELA214117__testmultiplegenomes.RAST.CDS.64 or Latilactobacillus_curvatus_ELA214117__testmultiplegenomes.RAST.CDS.1853 or Latilactobacillus_curvatus_ELA214117__testmultiplegenomes.RAST.CDS.1363 | -
rxn10258_c0: isohexadecanoyl-Diacylglycerol kinase | ATP + 1,2-Diisohexadecanoyl-sn-glycerol => ADP + 1,2-diisohexadecanoyl-sn-glycerol 3-phosphate | cytosol_0 | 2.7.1.107 | Latilactobacillus_curvatus_ELA214117__testmultiplegenomes.RAST.CDS.1377 | -
rxn10225_c0: isohexadecanoyl-phosphatidate cytidylyltransferase | CTP + 1,2-diisohexadecanoyl-sn-glycerol 3-phosphate => PPi + H+ + CDP-1,2-diisohexadecanoylglycerol | cytosol_0 | 2.7.7.41 | Latilactobacillus_curvatus_ELA214117__testmultiplegenomes.RAST.CDS.1467 | -
rxn08847_c0: Lysophospholipase L2 (2-acylglycerophosphoglycerol, n-C14:1) | H2O + 2-Acyl-sn-glycero-3-phosphoglycerol tetradec-7-enoyl => H+ + Glycerophosphoglycerol + tetradecenoate | cytosol_0 | 3.1.1.5 | Latilactobacillus_curvatus_ELA214117__testmultiplegenomes.RAST.CDS.443 | -
rxn08299_c0: diacylglycerol kinase (n-C18:0) | ATP + 1,2-Diacyl-sn-glycerol dioctadecanoyl => ADP + 1,2-dioctadecanoyl-sn-glycerol 3-phosphate | cytosol_0 | 2.7.1.107 | Latilactobacillus_curvatus_ELA214117__testmultiplegenomes.RAST.CDS.1377 | -
rxn08311_c0: CDP-diacylglycerol synthetase (n-C18:0) | CTP + 1,2-dioctadecanoyl-sn-glycerol 3-phosphate => PPi + H+ + CDP-1,2-dioctadecanoylglycerol | cytosol_0 | 2.7.7.41 | Latilactobacillus_curvatus_ELA214117__testmultiplegenomes.RAST.CDS.1467 | -
rxn01103_c0: 3-Phospho-D-glyceroyl phosphate phosphohydrolase | H2O + 1,3-Bisphospho-D-glycerate => Phosphate + H+ + 3-Phosphoglycerate | cytosol_0 | 3.6.1.7 | Latilactobacillus_curvatus_ELA214117__testmultiplegenomes.RAST.CDS.482 | -
rxn00547_c0: ATP:D-fructose 6-phosphotransferase | ATP + D-Fructose => ADP + H+ + D-fructose-6-phosphate | cytosol_0 | 2.7.1.1, 2.7.1.4 | Latilactobacillus_curvatus_ELA214117__testmultiplegenomes.RAST.CDS.1763 | -
rxn00558_c0: D glucose 6 phosphate aldose ketose isomerase | D-glucose-6-phosphate <=> D-fructose-6-phosphate | cytosol_0 | 5.3.1.9 | Latilactobacillus_curvatus_ELA214117__testmultiplegenomes.RAST.CDS.266 | -
rxn00559_c0: D mannose 6 phosphate aldose ketose isomerase | D-mannose-6-phosphate <=> D-fructose-6-phosphate | cytosol_0 | 5.3.1.8 | Latilactobacillus_curvatus_ELA214117__testmultiplegenomes.RAST.CDS.366 | -
rxn08025_c0: Arbutin 6-phosphate glucohydrolase | H2O + Arbutin-6P <=> D-glucose-6-phosphate + Quinol | cytosol_0 | 3.2.1.86 | Latilactobacillus_curvatus_ELA214117__testmultiplegenomes.RAST.CDS.765 or Latilactobacillus_curvatus_ELA214117__testmultiplegenomes.RAST.CDS.1396 or Latilactobacillus_curvatus_ELA214117__testmultiplegenomes.RAST.CDS.981 or Latilactobacillus_curvatus_ELA214117__testmultiplegenomes.RAST.CDS.1727 or Latilactobacillus_curvatus_ELA214117__testmultiplegenomes.RAST.CDS.1586 or Latilactobacillus_curvatus_ELA214117__testmultiplegenomes.RAST.CDS.1395 or Latilactobacillus_curvatus_ELA214117__testmultiplegenomes.RAST.CDS.1397 or Latilactobacillus_curvatus_ELA214117__testmultiplegenomes.RAST.CDS.1398 or Latilactobacillus_curvatus_ELA214117__testmultiplegenomes.RAST.CDS.769 | -
rxn09992_c0: 6 phospho beta glucosidase | H2O + Salicin-6P => D-glucose-6-phosphate + Saligenin | cytosol_0 | - | Latilactobacillus_curvatus_ELA214117__testmultiplegenomes.RAST.CDS.1398 or Latilactobacillus_curvatus_ELA214117__testmultiplegenomes.RAST.CDS.769 or Latilactobacillus_curvatus_ELA214117__testmultiplegenomes.RAST.CDS.1586 or Latilactobacillus_curvatus_ELA214117__testmultiplegenomes.RAST.CDS.1395 or Latilactobacillus_curvatus_ELA214117__testmultiplegenomes.RAST.CDS.1397 or Latilactobacillus_curvatus_ELA214117__testmultiplegenomes.RAST.CDS.1727 or Latilactobacillus_curvatus_ELA214117__testmultiplegenomes.RAST.CDS.1396 or Latilactobacillus_curvatus_ELA214117__testmultiplegenomes.RAST.CDS.765 or Latilactobacillus_curvatus_ELA214117__testmultiplegenomes.RAST.CDS.981 | -
rxn10253_c0: isoheptadecanoyl-Diacylglycerol kinase | ATP + 1,2-Diisoheptadecanoyl-sn-glycerol <=> ADP + 1,2-diisoheptadecanoyl-sn-glycerol 3-phosphate | cytosol_0 | 2.7.1.107 | Latilactobacillus_curvatus_ELA214117__testmultiplegenomes.RAST.CDS.1377 | -
rxn10220_c0: isoheptadecanoyl-phosphatidate cytidylyltransferase | CTP + 1,2-diisoheptadecanoyl-sn-glycerol 3-phosphate => PPi + H+ + CDP-1,2-diisoheptadecanoylglycerol | cytosol_0 | 2.7.7.41 | Latilactobacillus_curvatus_ELA214117__testmultiplegenomes.RAST.CDS.1467 | -
rxn10313_c0: isopentadecanoyl-lipoteichoic acid synthesis (n=24), linked, N-acetylglucosamine substituted | 24 UDP-N-acetylglucosamine + Isopentadecanoyllipoteichoic acid (n=24), linked, unsubstituted <=> 24 UDP + Isopentadecanoyllipoteichoic acid (n=24), linked, N-acetyl-D-glucosamine | cytosol_0 | 2.7.8.- | Latilactobacillus_curvatus_ELA214117__testmultiplegenomes.RAST.CDS.909 | -
rxn04132_c0: rxn04132 | H2O + 5-Hydroxyisourate => CO2 + H+ + (R)-Allantoin | cytosol_0 | - | unknown gene | -
rxn10257_c0: anteisopentadecanoyl-Diacylglycerol kinase | ATP + 1,2-Dianteisopentadecanoyl-sn-glycerol <=> ADP + 1,2-dianteisopentadecanoyl-sn-glycerol 3-phosphate | cytosol_0 | 2.7.1.107 | Latilactobacillus_curvatus_ELA214117__testmultiplegenomes.RAST.CDS.1377 | -
rxn10224_c0: anteisopentadecanoyl-phosphatidate cytidylyltransferase | CTP + 1,2-dianteisopentadecanoyl-sn-glycerol 3-phosphate => PPi + H+ + CDP-1,2-dianteisopentadecanoylglycerol | cytosol_0 | 2.7.7.41 | Latilactobacillus_curvatus_ELA214117__testmultiplegenomes.RAST.CDS.1467 | -
rxn09010_c0: 5'-nucleotidase (dIMP) | H2O + dIMP => Phosphate + Deoxyinosine | cytosol_0 | 3.1.3.5 | Latilactobacillus_curvatus_ELA214117__testmultiplegenomes.RAST.CDS.880 | -
rxn08840_c0: Lysophospholipase L2 (2-acylglycerophosphoethanolamine, n-C14:1) | H2O + 2-Acyl-sn-glycero-3-phosphoethanolamine tetradec-7-enoyl => H+ + Glycerophosphoethanolamine + tetradecenoate | cytosol_0 | 3.1.1.5 | Latilactobacillus_curvatus_ELA214117__testmultiplegenomes.RAST.CDS.443 | -
rxn03892_c0: PPTT | Isopentenyldiphosphate + pendp => PPi + H+ + all-trans-Hexaprenyl diphosphate | cytosol_0 | 2.5.1.-, 2.5.1.33 | Latilactobacillus_curvatus_ELA214117__testmultiplegenomes.RAST.CDS.787 or Latilactobacillus_curvatus_ELA214117__testmultiplegenomes.RAST.CDS.786 | -
rxn03891_c0: trans-hexaprenyltranstransferase | Isopentenyldiphosphate + all-trans-Hexaprenyl diphosphate => PPi + H+ + all-trans-Heptaprenyl diphosphate | cytosol_0 | 2.5.1.-, 2.5.1.30 | Latilactobacillus_curvatus_ELA214117__testmultiplegenomes.RAST.CDS.787 and Latilactobacillus_curvatus_ELA214117__testmultiplegenomes.RAST.CDS.786 | -
rxn12008_c0: rxn12008 | all-trans-Heptaprenyl diphosphate + Isopentenyldiphosphate => Farnesylfarnesylgeraniol + H+ + PPi | cytosol_0 | 2.5.1.- | unknown gene | -
rxn10309_c0: stearoyl-lipoteichoic acid synthesis (n=24), linked, N-acetylglucosamine substituted | 24 UDP-N-acetylglucosamine + Stearoyllipoteichoic acid (n=24), linked, unsubstituted <=> 24 UDP + Stearoyllipoteichoic acid (n=24), linked, N-acetyl-D-glucosamine | cytosol_0 | 2.7.8.- | Latilactobacillus_curvatus_ELA214117__testmultiplegenomes.RAST.CDS.909 | -
rxn10315_c0: isohexadecanoyl-lipoteichoic acid synthesis (n=24), linked, N-acetylglucosamine substituted | 24 UDP-N-acetylglucosamine + Isohexadecanoyllipoteichoic acid (n=24), linked, unsubstituted <=> 24 UDP + Isohexadecanoyllipoteichoic acid (n=24), linked, N-acetyl-D-glucosamine | cytosol_0 | 2.7.8.- | Latilactobacillus_curvatus_ELA214117__testmultiplegenomes.RAST.CDS.909 | -
rxn08819_c0: Lysophospholipase L2 (2-acylglycerophosphotidate, n-C14:1) | H2O + 2-tetradec-7-enoyl-sn-glycerol 3-phosphate => 2 H+ + Glycerol-3-phosphate + tetradecenoate | cytosol_0 | 3.1.1.5 | Latilactobacillus_curvatus_ELA214117__testmultiplegenomes.RAST.CDS.443 | -
rxn08898_c0: murein D,D-endopeptidase (murein4px4px4p) (periplasm) | H2O + three disacharide linked murein units (tetrapeptide crosslinked tetrapeptide (A2pm->D-ala) & tetrapeptide corsslinked tetrapeptide (A2pm->D-ala)) (middle of chain) <=> three disacharide linked murein units (tetrapeptide crosslinked tetrapeptide (A2pm->D-ala), one uncrosslinked tetrapaptide) (middle of chain) | cytosol_0 | - | Latilactobacillus_curvatus_ELA214117__testmultiplegenomes.RAST.CDS.618 or Latilactobacillus_curvatus_ELA214117__testmultiplegenomes.RAST.CDS.1882 | -
rxn08294_c0: diacylglycerol kinase (n-C12:0) | ATP + 1,2-Diacyl-sn-glycerol didodecanoyl => ADP + 1,2-didodecanoyl-sn-glycerol 3-phosphate | cytosol_0 | 2.7.1.107 | Latilactobacillus_curvatus_ELA214117__testmultiplegenomes.RAST.CDS.1377 | -
rxn08306_c0: CDP-diacylglycerol synthetase (n-C12:0) | CTP + 1,2-didodecanoyl-sn-glycerol 3-phosphate => PPi + H+ + CDP-1,2-didodecanoylglycerol | cytosol_0 | 2.7.7.41 | Latilactobacillus_curvatus_ELA214117__testmultiplegenomes.RAST.CDS.1467 | -
rxn00608_c0: 6 phospho beta D glucosyl 1 4 D glucose 6 phosphoglucohydrolase | H2O + cellobiose 6-phoshate => D-Glucose + D-glucose-6-phosphate | cytosol_0 | 3.2.1.86 | Latilactobacillus_curvatus_ELA214117__testmultiplegenomes.RAST.CDS.1586 or Latilactobacillus_curvatus_ELA214117__testmultiplegenomes.RAST.CDS.1395 or Latilactobacillus_curvatus_ELA214117__testmultiplegenomes.RAST.CDS.1397 or Latilactobacillus_curvatus_ELA214117__testmultiplegenomes.RAST.CDS.1398 or Latilactobacillus_curvatus_ELA214117__testmultiplegenomes.RAST.CDS.769 or Latilactobacillus_curvatus_ELA214117__testmultiplegenomes.RAST.CDS.1396 or Latilactobacillus_curvatus_ELA214117__testmultiplegenomes.RAST.CDS.765 or Latilactobacillus_curvatus_ELA214117__testmultiplegenomes.RAST.CDS.981 or Latilactobacillus_curvatus_ELA214117__testmultiplegenomes.RAST.CDS.1727 | -
rxn03409_c0: Undecaprenyl-diphospho-N-acetylmuramoyl-(N-acetylglucosamine)- | ATP + NH3 + Undecaprenyl-diphospho-N-acetylmuramoyl--N-acetylglucosamine-L-ala-D-glu-meso-2-6-diaminopimeloyl-D-ala-D-ala => ADP + Phosphate + H+ + Undecaprenyl-diphospho-N-acetylmuramoyl-(N-acetylglucosamine)-L-alanyl-D-glutaminyl-meso-2,6-diaminopimeloyl-D-alanyl-D-alanine | cytosol_0 | 6.3.1.2 | Latilactobacillus_curvatus_ELA214117__testmultiplegenomes.RAST.CDS.538 | -
rxn04133_c0: rxn04133 | H2O + 5-Hydroxyisourate => CO2 + H+ + Allantoin | cytosol_0 | - | unknown gene | -
rxn10308_c0: myristoyl-lipoteichoic acid synthesis (n=24), linked, N-acetylglucosamine substituted | 24 UDP-N-acetylglucosamine + Myristoyllipoteichoic acid (n=24), linked, unsubstituted <=> 24 UDP + Myristoyllipoteichoic acid (n=24), linked, N-acetyl-D-glucosamine | cytosol_0 | 2.7.8.- | Latilactobacillus_curvatus_ELA214117__testmultiplegenomes.RAST.CDS.909 | -
rxn10255_c0: isotetradecanoyl-Diacylglycerol kinase | ATP + 1,2-Diisotetradecanoyl-sn-glycerol <=> ADP + 1,2-diisotetradecanoyl-sn-glycerol 3-phosphate | cytosol_0 | 2.7.1.107 | Latilactobacillus_curvatus_ELA214117__testmultiplegenomes.RAST.CDS.1377 | -
rxn10222_c0: isotetradecanoyl-phosphatidate cytidylyltransferase | CTP + 1,2-diisotetradecanoyl-sn-glycerol 3-phosphate => PPi + H+ + CDP-1,2-diisotetradecanoylglycerol | cytosol_0 | 2.7.7.41 | Latilactobacillus_curvatus_ELA214117__testmultiplegenomes.RAST.CDS.1467 | -
rxn10312_c0: isotetradecanoyl-lipoteichoic acid synthesis (n=24), linked, N-acetylglucosamine substituted | 24 UDP-N-acetylglucosamine + Isotetradecanoyllipoteichoic acid (n=24), linked, unsubstituted <=> 24 UDP + Isotetradecanoyllipoteichoic acid (n=24), linked, N-acetyl-D-glucosamine | cytosol_0 | 2.7.8.- | Latilactobacillus_curvatus_ELA214117__testmultiplegenomes.RAST.CDS.909 | -
rxn08295_c0: diacylglycerol kinase (n-C14:0) | ATP + 1,2-Diacyl-sn-glycerol ditetradecanoyl => ADP + 1,2-ditetradecanoyl-sn-glycerol 3-phosphate | cytosol_0 | 2.7.1.107 | Latilactobacillus_curvatus_ELA214117__testmultiplegenomes.RAST.CDS.1377 | -
rxn08307_c0: CDP-diacylglycerol synthetase (n-C14:0) | CTP + 1,2-ditetradecanoyl-sn-glycerol 3-phosphate => PPi + H+ + CDP-1,2-ditetradecanoylglycerol | cytosol_0 | 2.7.7.41 | Latilactobacillus_curvatus_ELA214117__testmultiplegenomes.RAST.CDS.1467 | -
rxn08298_c0: diacylglycerol kinase (n-C16:1) | ATP + 1,2-Diacyl-sn-glycerol dihexadec-9-enoyl => ADP + 1,2-dihexadec-9-enoyl-sn-glycerol 3-phosphate | cytosol_0 | 2.7.1.107 | Latilactobacillus_curvatus_ELA214117__testmultiplegenomes.RAST.CDS.1377 | -
rxn08310_c0: CDP-diacylglycerol synthetase (n-C16:1) | CTP + 1,2-dihexadec-9-enoyl-sn-glycerol 3-phosphate => PPi + H+ + CDP-1,2-dihexadec-9-enoylglycerol | cytosol_0 | 2.7.7.41 | Latilactobacillus_curvatus_ELA214117__testmultiplegenomes.RAST.CDS.1467 | -
rxn42230_c0 | 2 ATP + Reduced-Flavoproteins + 2 Cbi(II) <=> 3 H+ + 2 Triphosphate + 2 Adenosyl cobinamide + Oxidized-Flavoproteins | cytosol_0 | 2.5.1.17 | Latilactobacillus_curvatus_ELA214117__testmultiplegenomes.RAST.CDS.410 | -
rxn10052_c0: adenylate kinase (Inorganic triphosphate) | AMP + Triphosphate <=> ADP + PPi | cytosol_0 | - | Latilactobacillus_curvatus_ELA214117__testmultiplegenomes.RAST.CDS.966 | -
rxn23589_c0: RXN-13329 | NH3 + Glyoxalate => H2O + Iminoglycine | cytosol_0 | - | unknown gene | -
rxn08502_e0: enterobactin Fe(III) binding (spontaneous) | Enterobactin + fe3 => Fe-enterochlin | extracellular_0 | - | unknown gene | -
rxn12225_c0: 2-octaprenylphenol hydroxylase | 2 2-Octaprenylphenol + O2 => 2 2-Octaprenyl-6-hydroxyphenol | cytosol_0 | - | unknown gene | -
rxn04675_c0: menaquinone biosynthesis protein related | H+ + 2-Oxoglutarate + Isochorismate => CO2 + Pyruvate + SHCHC | cytosol_0 | 2.5.1.64, 4.1.1.71, 4.1.3.- | unknown gene | -
rxn02898_c0: O-Succinylbenzoyl-CoA 1,4-dihydroxy-2-naphthoate-lyase | Succinylbenzoyl-CoA => CoA + 1-4-Dihydroxy-2-naphthoate | cytosol_0 | 4.1.3.36 | unknown gene | -
rxn00137_c0: Adenosine 3 5 bisphosphate 3 phosphohydrolase | H2O + Adenosine 3-5-bisphosphate => Phosphate + AMP | cytosol_0 | 3.1.3.7 | unknown gene | -
rxn08708_c0: LPS heptose kinase I (LPS core synthesis) | heptosyl-heptosyl-kdo2-lipidA + ATP => ADP + 4 H+ + phospho-heptosyl-heptosyl-kdo2-lipidA | cytosol_0 | - | unknown gene | -
rxn08712_c0: heptosyltransferase III (LPS core synthesis) | ADP-L-glycero-D-manno-heptose + phospho-heptosyl-heptosyl-kdo2-lipidA => ADP + heptosyl-phospho-heptosyl-heptosyl-kdo2-lipidA | cytosol_0 | - | unknown gene | -
rxn08709_c0: LPS heptose kinase II (LPS core synthesis) | ATP + heptosyl-phospho-heptosyl-heptosyl-kdo2-lipidA => H+ + ADP + phospho-heptosyl-phospho-heptosyl-heptosyl-kdo2-lipidA | cytosol_0 | - | unknown gene | -
rxn08954_c0: 3-deoxy-D-manno-octulosonic acid transferase III (LPS core biosynthesis) | phospho-heptosyl-phospho-heptosyl-heptosyl-kdo2-lipidA + CMP-KDO => H+ + kdo-phospho-heptosyl-phospho-heptosyl-heptosyl-kdo2-lipidA + CMP | cytosol_0 | - | unknown gene | -
rxn09225_c0: rhamnosyltransferase I (LPS core biosynthesis) | kdo-phospho-heptosyl-phospho-heptosyl-heptosyl-kdo2-lipidA + dTDP-rhamnose + 4 H+ => inner core oligosaccharide lipid A + dTDP | cytosol_0 | - | unknown gene | -
rxn08618_c0: glucosyltransferase I (LPS core synthesis) | UDP-glucose + inner core oligosaccharide lipid A => glucosyl-inner core oligosaccharide lipid A + 4 H+ + UDP | cytosol_0 | - | unknown gene | -
rxn08583_c0: galactosyltransferase I (LPS core synthesis) | UDP-glucose + glucosyl-inner core oligosaccharide lipid A => UDP + galactosyl-glucosyl-inner core oligosaccharide lipid A | cytosol_0 | - | unknown gene | -
rxn08619_c0: glucosyltransferase II (LPS core synthesis) | UDP-glucose + galactosyl-glucosyl-inner core oligosaccharide lipid A => glucosyl-galactosyl-glucosyl-inner core oligosaccharide lipid A + UDP | cytosol_0 | - | unknown gene | -
rxn08620_c0: glucosyltransferase III (LPS core synthesis) | glucosyl-galactosyl-glucosyl-inner core oligosaccharide lipid A + UDP-glucose => glucosyl-glucosyl-galactosyl-glucosyl-inner core oligosaccharide lipid A + UDP | cytosol_0 | - | unknown gene | -
rxn08713_c0: heptosyltransferase IV (LPS core synthesis) | ADP-L-glycero-D-manno-heptose + glucosyl-glucosyl-galactosyl-glucosyl-inner core oligosaccharide lipid A => core oligosaccharide lipid A + ADP | cytosol_0 | - | unknown gene | -
rxn13149_c0: Hypothetical enzyme | 2 CO2 + Pimeloyl-CoA + 2 CoA + 2 O2 => 2 H+ + 3 Malonyl-CoA + 2 H2O | cytosol_0 | - | unknown gene | -